One subsystem of bin46.mdl (vicru93/Community-scale-metabolic-modelling-in-AD), a genome-scale metabolic model of an organism or community that the file does not name: 11 reactions and 16 genes.
The model file names no subsystems; reactions are grouped by the subsystem or pathway that their identifiers have in BiGG, VMH, KEGG or MetaCyc, so a group may be only a fragment of its pathway.

1. Deamido-NAD+:L-glutamine amido-ligase (AMP-forming), EC 6.3.5.1
   H2O + ATP + L-Glutamine + Deamido-NAD -> NAD + PPi + AMP + L-Glutamate + 2 H+  (cytosol)
   Genes: bin46.fa_assembly.RAST.CDS.2959 and bin46.fa_assembly.RAST.CDS.1984

2. NAD+ phosphohydrolase, EC 3.6.1.22, 3.6.1.9
   H2O + NAD -> AMP + 2 H+ + Nicotinamide ribonucleotide  (cytosol)
   Genes: bin46.fa_assembly.RAST.CDS.2979_mRNA and bin46.fa_assembly.RAST.CDS.2979

3. Nicotinamide ribonucleotide phosphohydrolase, EC 3.1.3.5
   H2O + Nicotinamide ribonucleotide -> Phosphate + N-Ribosylnicotinamide  (cytosol)
   Genes: bin46.fa_assembly.RAST.CDS.619 and bin46.fa_assembly.RAST.CDS.619_mRNA

4. N-Ribosylnicotinamide:orthophosphate ribosyltransferase, EC 2.4.2.1
   Phosphate + N-Ribosylnicotinamide <-> H+ + Nicotinamide + Ribose 1-phosphate  (cytosol)
   Genes: bin46.fa_assembly.RAST.CDS.2001 and bin46.fa_assembly.RAST.CDS.2223 and bin46.fa_assembly.RAST.CDS.2001_mRNA and bin46.fa_assembly.RAST.CDS.2223_mRNA

5. Nicotinate D-ribonucleoside:orthophosphate ribosyltransferase, EC 2.4.2.1
   Phosphate + Nicotinate D-ribonucleoside <-> H+ + Niacin + Ribose 1-phosphate  (cytosol)
   Genes: bin46.fa_assembly.RAST.CDS.2001 and bin46.fa_assembly.RAST.CDS.2223 and bin46.fa_assembly.RAST.CDS.2001_mRNA and bin46.fa_assembly.RAST.CDS.2223_mRNA

6. Nicotinate D-ribonucleotide:diphosphate phosphoribosyltransferase, EC 2.4.2.11
   PRPP + Niacin -> PPi + Nicotinate ribonucleotide  (cytosol)

7. Nicotinate D-ribonucleotide phosphohydrolase, EC 3.1.3.5
   H2O + Nicotinate ribonucleotide -> Phosphate + Nicotinate D-ribonucleoside  (cytosol)
   Genes: bin46.fa_assembly.RAST.CDS.619 and bin46.fa_assembly.RAST.CDS.619_mRNA

8. ATP:NAD+ 2'-phosphotransferase, EC 2.7.1.23
   ATP + NAD <-> NADP + ADP + H+  (cytosol)
   Genes: bin46.fa_assembly.RAST.CDS.2578 and bin46.fa_assembly.RAST.CDS.2578_mRNA

9. L-aspartate:oxygen oxidoreductase, EC 1.4.3.16
   O2 + L-Aspartate -> H2O2 + H+ + Iminoaspartate  (cytosol)
   Genes: bin46.fa_assembly.RAST.CDS.2720_mRNA and bin46.fa_assembly.RAST.CDS.2720

10. glycerone phosphate:iminosuccinate alkyltransferase (cyclizing), EC 2.5.1.72
   Glycerone-phosphate + Iminoaspartate -> 2 H2O + Phosphate + Quinolinate  (cytosol)
   Genes: bin46.fa_assembly.RAST.CDS.2721_mRNA and bin46.fa_assembly.RAST.CDS.2721

11. deamido-NAD+:ammonia ligase (AMP-forming), EC 6.3.5.1, 6.3.1.5
   ATP + NH3 + Deamido-NAD -> NAD + PPi + AMP + 2 H+  (cytosol)
   Genes: bin46.fa_assembly.RAST.CDS.2959 and bin46.fa_assembly.RAST.CDS.1984

Genes: bin46.fa_assembly.RAST.CDS.2721_mRNA, bin46.fa_assembly.RAST.CDS.2721, bin46.fa_assembly.RAST.CDS.619, bin46.fa_assembly.RAST.CDS.619_mRNA, bin46.fa_assembly.RAST.CDS.2959, bin46.fa_assembly.RAST.CDS.1984, bin46.fa_assembly.RAST.CDS.2001, bin46.fa_assembly.RAST.CDS.2223, bin46.fa_assembly.RAST.CDS.2001_mRNA, bin46.fa_assembly.RAST.CDS.2223_mRNA, bin46.fa_assembly.RAST.CDS.2979_mRNA, bin46.fa_assembly.RAST.CDS.2979, bin46.fa_assembly.RAST.CDS.2578, bin46.fa_assembly.RAST.CDS.2578_mRNA, bin46.fa_assembly.RAST.CDS.2720_mRNA, bin46.fa_assembly.RAST.CDS.2720

Subsystem: Nicotinate and nicotinamide metabolism